One subsystem of AGORA2 Sarcina nov ERR1203922, a genome-scale metabolic model of Sarcina nov ERR1203922, version 2.01: 161 reactions and 23 genes (part 2 of 2).

83. anteisoheptadecanoyl-phosphatidylserine decarboxylase, EC 4.1.1.65
   H+ + Phosphatidylserine (14-methyl-hexadecanoyl, anteiso-C17) => CO2 + Phosphatidylethanolamine (14-methyl-hexadecanoyl, anteiso-C17)  (cytosol)

84. isotetradecanoyl-glycerol-3-phosphate O-acyltransferase, EC 2.3.1.15
   Glycerol 3-phosphate + H+ + fa1coa,Iso-C14:0 CoA Isotetradecanoyl-CoA => 1-isotetradecanoyl-sn-glycerol 3-phosphate (12-methyl-tridecanoyl, iso-C14) + CoA  (cytosol)
   Genes: ERR1203922.contigs.RAST.CDS.2770 and unknown gene

85. isotetradecanoyl-1-acylglycerol-3-phosphate O-acyltransferase, EC 2.3.1.51
   1-isotetradecanoyl-sn-glycerol 3-phosphate (12-methyl-tridecanoyl, iso-C14) + fa1coa,Iso-C14:0 CoA Isotetradecanoyl-CoA => CoA + H+ + 1,2-diisotetradecanoyl-sn-glycerol 3-phosphate (12-methyl-tridecanoyl, iso-C14)  (cytosol)
   Genes: ERR1203922.contigs.RAST.CDS.3074 or ERR1203922.contigs.RAST.CDS.1355

86. isotetradecanoyl-phosphatidate cytidylyltransferase, EC 2.7.7.41
   CTP + H+ + 1,2-diisotetradecanoyl-sn-glycerol 3-phosphate (12-methyl-tridecanoyl, iso-C14) => CDP-1,2-diisotetradecanoylglycerol (12-methyl-tridecanoyl, iso-C14) + Diphosphate  (cytosol)
   Genes: ERR1203922.contigs.RAST.CDS.2796

87. isotetradecanoyl-CDPdiacylglycerolsn-glycerol-3-phosphate 3-phosphatidyltransferase, EC 2.7.8.5
   CDP-1,2-diisotetradecanoylglycerol (12-methyl-tridecanoyl, iso-C14) + Glycerol 3-phosphate => CMP + H+ + Phosphatidylglycerophosphate (12-methyltridecanoyl, iso-C14)  (cytosol)
   Genes: ERR1203922.contigs.RAST.CDS.650 or ERR1203922.contigs.RAST.CDS.2817

88. isotetradecanoyl-CDPdiacylglycerol-serine O-phosphatidyltransferase, EC 2.7.8.8
   CDP-1,2-diisotetradecanoylglycerol (12-methyl-tridecanoyl, iso-C14) + L-serine => CMP + H+ + Phosphatidylserine (12-methyl-tridecanoyl, iso-C14)  (cytosol)
   Genes: ERR1203922.contigs.RAST.CDS.1345

89. isopentadecanoyl-glycerol-3-phosphate O-acyltransferase, EC 2.3.1.15
   Glycerol 3-phosphate + H+ + fa3coa,Iso-C15:0 CoA Isopentadecanoyl-CoA => 1-isopentadecanoyl-sn-glycerol 3-phosphate (13-methyl-tetradecanoyl, iso-C15) + CoA  (cytosol)
   Genes: unknown gene and ERR1203922.contigs.RAST.CDS.2770

90. isopentadecanoyl-1-acylglycerol-3-phosphate O-acyltransferase, EC 2.3.1.51
   1-isopentadecanoyl-sn-glycerol 3-phosphate (13-methyl-tetradecanoyl, iso-C15) + fa3coa,Iso-C15:0 CoA Isopentadecanoyl-CoA => CoA + H+ + 1,2-diisopentadecanoyl-sn-glycerol 3-phosphate (13-methyl-tetradecanoyl, iso-C15)  (cytosol)
   Genes: ERR1203922.contigs.RAST.CDS.3074 or ERR1203922.contigs.RAST.CDS.1355

91. isopentadecanoyl-phosphatidate cytidylyltransferase, EC 2.7.7.41
   CTP + H+ + 1,2-diisopentadecanoyl-sn-glycerol 3-phosphate (13-methyl-tetradecanoyl, iso-C15) => CDP-1,2-diisopentadecanoylglycerol (13-methyl-tetradecanoyl, iso-C15) + Diphosphate  (cytosol)
   Genes: ERR1203922.contigs.RAST.CDS.2796

92. isopentadecanoyl-CDPdiacylglycerolsn-glycerol-3-phosphate 3-phosphatidyltransferase, EC 2.7.8.5
   CDP-1,2-diisopentadecanoylglycerol (13-methyl-tetradecanoyl, iso-C15) + Glycerol 3-phosphate => CMP + H+ + Phosphatidylglycerophosphate (13-methyltetradecanoyl, iso-C15)  (cytosol)
   Genes: ERR1203922.contigs.RAST.CDS.2817 or ERR1203922.contigs.RAST.CDS.650

93. isopentadecanoyl-CDPdiacylglycerol-serine O-phosphatidyltransferase, EC 2.7.8.8
   CDP-1,2-diisopentadecanoylglycerol (13-methyl-tetradecanoyl, iso-C15) + L-serine => CMP + H+ + Phosphatidylserine (13-methyl-tetradecanoyl, iso-C15)  (cytosol)
   Genes: ERR1203922.contigs.RAST.CDS.1345

94. isohexadecanoyl-glycerol-3-phosphate O-acyltransferase, EC 2.3.1.15
   Glycerol 3-phosphate + H+ + fa6coa,Iso-C16:0 CoA Isohexadecanoyl-CoA => 1-isohexadecanoyl-sn-glycerol 3-phosphate (14-methyl-pentadecanoyl, iso-C16) + CoA  (cytosol)
   Genes: ERR1203922.contigs.RAST.CDS.2770 and unknown gene

95. isohexadecanoyl-1-acylglycerol-3-phosphate O-acyltransferase, EC 2.3.1.51
   1-isohexadecanoyl-sn-glycerol 3-phosphate (14-methyl-pentadecanoyl, iso-C16) + fa6coa,Iso-C16:0 CoA Isohexadecanoyl-CoA => CoA + H+ + 1,2-diisohexadecanoyl-sn-glycerol 3-phosphate (14-methyl-pentadecanoyl, iso-C16)  (cytosol)
   Genes: ERR1203922.contigs.RAST.CDS.3074 or ERR1203922.contigs.RAST.CDS.1355

96. isohexadecanoyl-phosphatidate cytidylyltransferase, EC 2.7.7.41
   CTP + H+ + 1,2-diisohexadecanoyl-sn-glycerol 3-phosphate (14-methyl-pentadecanoyl, iso-C16) => CDP-1,2-diisohexadecanoylglycerol (14-methyl-pentadecanoyl, iso-C16) + Diphosphate  (cytosol)
   Genes: ERR1203922.contigs.RAST.CDS.2796

97. isohexadecanoyl-CDPdiacylglycerolsn-glycerol-3-phosphate 3-phosphatidyltransferase, EC 2.7.8.5
   CDP-1,2-diisohexadecanoylglycerol (14-methyl-pentadecanoyl, iso-C16) + Glycerol 3-phosphate => CMP + H+ + Phosphatidylglycerophosphate (14-methylpentadecanoyl, iso-C16)  (cytosol)
   Genes: ERR1203922.contigs.RAST.CDS.2817 or ERR1203922.contigs.RAST.CDS.650

98. isohexadecanoyl-CDPdiacylglycerol-serine O-phosphatidyltransferase, EC 2.7.8.8
   CDP-1,2-diisohexadecanoylglycerol (14-methyl-pentadecanoyl, iso-C16) + L-serine => CMP + H+ + Phosphatidylserine (14-methyl-pentadecanoyl, iso-C16)  (cytosol)
   Genes: ERR1203922.contigs.RAST.CDS.1345

99. isoheptadecanoyl-glycerol-3-phosphate O-acyltransferase, EC 2.3.1.15
   Glycerol 3-phosphate + fa11coa, Iso-C17:0 CoA Isoheptadecanoyl-CoA => 1-isoheptadecanoyl-sn-glycerol 3-phosphate (15-methyl-hexadecanoyl, iso-C17) + CoA  (cytosol)
   Genes: unknown gene and ERR1203922.contigs.RAST.CDS.2770

100. isoheptadecanoyl-1-acylglycerol-3-phosphate O-acyltransferase, EC 2.3.1.51
   1-isoheptadecanoyl-sn-glycerol 3-phosphate (15-methyl-hexadecanoyl, iso-C17) + fa11coa, Iso-C17:0 CoA Isoheptadecanoyl-CoA => CoA + 1,2-diisoheptadecanoyl-sn-glycerol 3-phosphate (15-methyl-hexadecanoyl, iso-C17)  (cytosol)
   Genes: ERR1203922.contigs.RAST.CDS.1355 or ERR1203922.contigs.RAST.CDS.3074

101. isoheptadecanoyl-phosphatidate cytidylyltransferase, EC 2.7.7.41
   CTP + H+ + 1,2-diisoheptadecanoyl-sn-glycerol 3-phosphate (15-methyl-hexadecanoyl, iso-C17) => CDP-1,2-diisoheptadecanoylglycerol (15-methyl-hexadecanoyl, iso-C17) + Diphosphate  (cytosol)
   Genes: ERR1203922.contigs.RAST.CDS.2796

102. isoheptadecanoyl-CDPdiacylglycerolsn-glycerol-3-phosphate 3-phosphatidyltransferase, EC 2.7.8.5
   CDP-1,2-diisoheptadecanoylglycerol (15-methyl-hexadecanoyl, iso-C17) + Glycerol 3-phosphate => CMP + H+ + Phosphatidylglycerophosphate (15-methyl-hexadecanoyl, iso-C17)  (cytosol)
   Genes: ERR1203922.contigs.RAST.CDS.2817 or ERR1203922.contigs.RAST.CDS.650

103. isoheptadecanoyl-Phosphatidylglycerophosphate phosphohydrolase, EC 3.1.3.27
   H2O + Phosphatidylglycerophosphate (15-methyl-hexadecanoyl, iso-C17) => Phosphatidylglycerol (15-methyl-hexadecanoyl, iso-C17) + phosphate  (cytosol)

104. isoheptadecanoyl-CDPdiacylglycerol-serine O-phosphatidyltransferase, EC 2.7.8.8
   CDP-1,2-diisoheptadecanoylglycerol (15-methyl-hexadecanoyl, iso-C17) + L-serine => CMP + H+ + Phosphatidylserine (15-methyl-hexadecanoyl, iso-C17)  (cytosol)
   Genes: ERR1203922.contigs.RAST.CDS.1345

105. isoheptadecanoyl-phosphatidylserine decarboxylase, EC 4.1.1.65
   H+ + Phosphatidylserine (15-methyl-hexadecanoyl, iso-C17) => CO2 + Phosphatidylethanolamine (15-methyl-hexadecanoyl, iso-C17)  (cytosol)

106. glycerol-3-phosphate cytidylyltransferase, EC 2.7.7.39
   CTP + Glycerol 3-phosphate + H+ => CDPglycerol + Diphosphate  (cytosol)

107. glycerol-3-phosphate dehydrogenase (NADP), EC 1.1.1.94
   Glycerol 3-phosphate + NADP+ => Dihydroxyacetone phosphate + H+ + NADPH  (cytosol)
   Genes: ERR1203922.contigs.RAST.CDS.2737

108. Phosphatidylserine syntase (n-C18:0), EC 2.7.8.8
   CDP-1,2-dioctadecanoylglycerol + L-serine => CMP + H+ + phosphatidylserine (dioctadecanoyl, n-C18:0)  (cytosol)
   Genes: ERR1203922.contigs.RAST.CDS.1345

109. Phosphatidylserine decarboxylase (n-C18:0), EC 4.1.1.65
   H+ + phosphatidylserine (dioctadecanoyl, n-C18:0) => CO2 + phosphatidylethanolamine (dioctadecanoyl, n-C18:0)  (cytosol)

110. apolipoprotein N acyl transferase, EC 2.3.1.-
   Acetyl-CoA + H2O + 2,3,4,5-Tetrahydrodipicolinate <=> N Acetyl L 2 amino 6 oxopimelate + CoA  (cytosol)
   Genes: ERR1203922.contigs.RAST.CDS.2586

111. diacylglycerol kinase (n-C12:0), EC 2.7.1.107
   1,2-Diacyl-sn-glycerol (didodecanoyl, n-C12:0) + ATP => ADP + H+ + 1,2-didodecanoyl-sn-glycerol 3-phosphate  (cytosol)
   Genes: ERR1203922.contigs.RAST.CDS.2478

112. diacylglycerol kinase (n-C14:0), EC 2.7.1.107
   1,2-Diacyl-sn-glycerol (ditetradecanoyl, n-C14:0) + ATP => ADP + H+ + 1,2-ditetradecanoyl-sn-glycerol 3-phosphate  (cytosol)
   Genes: ERR1203922.contigs.RAST.CDS.2478

113. diacylglycerol kinase (n-C14:1), EC 2.7.1.107
   1,2-Diacyl-sn-glycerol (ditetradec-7-enoyl, n-C14:1) + ATP => ADP + H+ + 1,2-ditetradec-7-enoyl-sn-glycerol 3-phosphate  (cytosol)
   Genes: ERR1203922.contigs.RAST.CDS.2478

114. diacylglycerol kinase (n-C16:0), EC 2.7.1.107
   1,2-Diacyl-sn-glycerol (dihexadecanoyl, n-C16:0) + ATP => ADP + H+ + 1,2-dihexadecanoyl-sn-glycerol 3-phosphate  (cytosol)
   Genes: ERR1203922.contigs.RAST.CDS.2478

115. diacylglycerol kinase (n-C16:1), EC 2.7.1.107
   1,2-Diacyl-sn-glycerol (dihexadec-9-enoyl, n-C16:1) + ATP => ADP + H+ + 1,2-dihexadec-9-enoyl-sn-glycerol 3-phosphate  (cytosol)
   Genes: ERR1203922.contigs.RAST.CDS.2478

116. diacylglycerol kinase (n-C18:0), EC 2.7.1.107
   1,2-Diacyl-sn-glycerol (dioctadecanoyl, n-C18:0) + ATP => ADP + H+ + 1,2-dioctadecanoyl-sn-glycerol 3-phosphate  (cytosol)
   Genes: ERR1203922.contigs.RAST.CDS.2478

117. diacylglycerol kinase (n-C18:1), EC 2.7.1.107
   1,2-Diacyl-sn-glycerol (dioctadec-11-enoyl, n-C18:1) + ATP => ADP + H+ + 1,2-dioctadec-11-enoyl-sn-glycerol 3-phosphate  (cytosol)
   Genes: ERR1203922.contigs.RAST.CDS.2478

118. Glycerophosphodiester Phosphodiesterase (Glycerophosphocholine), EC 3.1.4.2, 3.1.4.46
   sn-Glycero-3-phosphocholine + H2O => Choline + Glycerol 3-phosphate + H+  (cytosol)
   Genes: ERR1203922.contigs.RAST.CDS.2616 or ERR1203922.contigs.RAST.CDS.156

119. anteisoheptadecanoyl-Diacylglycerol kinase, EC 2.7.1.107
   1,2-Dianteisoheptadecanoyl-sn-glycerol + ATP => ADP + H+ + 1,2-dianteisoheptadecanoyl-sn-glycerol 3-phosphate (14-methyl-hexadecanoyl, anteiso-C17)  (cytosol)
   Genes: ERR1203922.contigs.RAST.CDS.2478

120. anteisopentadecanoyl-Diacylglycerol kinase, EC 2.7.1.107
   1,2-Dianteisopentadecanoyl-sn-glycerol + ATP => ADP + H+ + 1,2-dianteisopentadecanoyl-sn-glycerol 3-phosphate (12-methyl-tetradecanoyl, anteiso-C15)  (cytosol)
   Genes: ERR1203922.contigs.RAST.CDS.2478

121. isoheptadecanoyl-Diacylglycerol kinase, EC 2.7.1.107
   1,2-Diisoheptadecanoyl-sn-glycerol + ATP => ADP + H+ + 1,2-diisoheptadecanoyl-sn-glycerol 3-phosphate (15-methyl-hexadecanoyl, iso-C17)  (cytosol)
   Genes: ERR1203922.contigs.RAST.CDS.2478

122. isohexadecanoyl-Diacylglycerol kinase, EC 2.7.1.107
   1,2-Diisohexadecanoyl-sn-glycerol + ATP => ADP + H+ + 1,2-diisohexadecanoyl-sn-glycerol 3-phosphate (14-methyl-pentadecanoyl, iso-C16)  (cytosol)
   Genes: ERR1203922.contigs.RAST.CDS.2478

123. isopentadecanoyl-Diacylglycerol kinase, EC 2.7.1.107
   1,2-Diisopentadecanoyl-sn-glycerol + ATP => ADP + H+ + 1,2-diisopentadecanoyl-sn-glycerol 3-phosphate (13-methyl-tetradecanoyl, iso-C15)  (cytosol)
   Genes: ERR1203922.contigs.RAST.CDS.2478

124. isotetradecanoyl-Diacylglycerol kinase, EC 2.7.1.107
   1,2-Diisotetradecanoyl-sn-glycerol + ATP => ADP + H+ + 1,2-diisotetradecanoyl-sn-glycerol 3-phosphate (12-methyl-tridecanoyl, iso-C14)  (cytosol)
   Genes: ERR1203922.contigs.RAST.CDS.2478

125. Lysophospholipase L1 (2-acylglycerophosphoethanolamine, n-C12:0), EC 3.1.1.5
   1-Acyl-sn-glycero-3-phosphoethanolamine (n-C12:0) + H2O => laurate + sn-Glycero-3-phosphoethanolamine + H+  (cytosol)
   Genes: ERR1203922.contigs.RAST.CDS.2507 or ERR1203922.contigs.RAST.CDS.1965

126. Glycerophosphodiester phosphodiesterase (Glycerophosphoethanolamine), EC 3.1.4.46
   sn-Glycero-3-phosphoethanolamine + H2O => Ethanolamine + Glycerol 3-phosphate + H+  (cytosol)
   Genes: ERR1203922.contigs.RAST.CDS.2616 or ERR1203922.contigs.RAST.CDS.156

127. Lysophospholipase L1 (2-acylglycerophosphoethanolamine, n-C14:0), EC 3.1.1.5
   1-Acyl-sn-glycero-3-phosphoethanolamine (n-C14:0) + H2O => sn-Glycero-3-phosphoethanolamine + H+ + tetradecanoate (n-C14:0)  (cytosol)
   Genes: ERR1203922.contigs.RAST.CDS.2507 or ERR1203922.contigs.RAST.CDS.1965

128. Lysophospholipase L1 (2-acylglycerophosphoethanolamine, n-C14:1), EC 3.1.1.5
   1-Acyl-sn-glycero-3-phosphoethanolamine (n-C14:1) + H2O => sn-Glycero-3-phosphoethanolamine + H+ + tetradecenoate (n-C14:1)  (cytosol)
   Genes: ERR1203922.contigs.RAST.CDS.2507 or ERR1203922.contigs.RAST.CDS.1965

129. Lysophospholipase L1 (2-acylglycerophosphoethanolamine, n-C16:0), EC 3.1.1.5
   1-Acyl-sn-glycero-3-phosphoethanolamine (n-C16:0) + H2O => sn-Glycero-3-phosphoethanolamine + H+ + Hexadecanoate (n-C16:0)  (cytosol)
   Genes: ERR1203922.contigs.RAST.CDS.2507 or ERR1203922.contigs.RAST.CDS.1965

130. Lysophospholipase L1 (2-acylglycerophosphoethanolamine, n-C16:1), EC 3.1.1.5
   1-Acyl-sn-glycero-3-phosphoethanolamine (n-C16:1) + H2O => sn-Glycero-3-phosphoethanolamine + H+ + Hexadecenoate (n-C16:1)  (cytosol)
   Genes: ERR1203922.contigs.RAST.CDS.2507 or ERR1203922.contigs.RAST.CDS.1965

131. Lysophospholipase L1 (2-acylglycerophosphoethanolamine, n-C18:0), EC 3.1.1.5
   1-Acyl-sn-glycero-3-phosphoethanolamine (n-C18:0) + H2O => sn-Glycero-3-phosphoethanolamine + H+ + octadecanoate (n-C18:0)  (cytosol)
   Genes: ERR1203922.contigs.RAST.CDS.2507 or ERR1203922.contigs.RAST.CDS.1965

132. Lysophospholipase L1 (2-acylglycerophosphoethanolamine, n-C18:1), EC 3.1.1.5
   1-Acyl-sn-glycero-3-phosphoethanolamine (n-C18:1) + H2O => sn-Glycero-3-phosphoethanolamine + H+ + octadecenoate (n-C18:1)  (cytosol)
   Genes: ERR1203922.contigs.RAST.CDS.2507 or ERR1203922.contigs.RAST.CDS.1965

133. Lysophospholipase L1 (2-acylglycerophosphoglycerol, n-C12:0), EC 3.1.1.5
   1-Acyl-sn-glycero-3-phosphoglycerol (n-C12:0) + H2O => laurate + Glycerophosphoglycerol + H+  (cytosol)
   Genes: ERR1203922.contigs.RAST.CDS.2507 or ERR1203922.contigs.RAST.CDS.1965

134. Glycerophosphodiester phosphodiesterase (Glycerophosphoglycerol), EC 3.1.4.46
   Glycerophosphoglycerol + H2O => Glycerol 3-phosphate + Glycerol + H+  (cytosol)
   Genes: ERR1203922.contigs.RAST.CDS.156 or ERR1203922.contigs.RAST.CDS.2616

135. Lysophospholipase L1 (2-acylglycerophosphoglycerol, n-C14:0), EC 3.1.1.5
   1-Acyl-sn-glycero-3-phosphoglycerol (n-C14:0) + H2O => Glycerophosphoglycerol + H+ + tetradecanoate (n-C14:0)  (cytosol)
   Genes: ERR1203922.contigs.RAST.CDS.2507 or ERR1203922.contigs.RAST.CDS.1965

136. Lysophospholipase L1 (2-acylglycerophosphoglycerol, n-C14:1), EC 3.1.1.5
   1-Acyl-sn-glycero-3-phosphoglycerol (n-C14:1) + H2O => Glycerophosphoglycerol + H+ + tetradecenoate (n-C14:1)  (cytosol)
   Genes: ERR1203922.contigs.RAST.CDS.2507 or ERR1203922.contigs.RAST.CDS.1965

137. Lysophospholipase L1 (2-acylglycerophosphoglycerol, n-C16:0), EC 3.1.1.5
   1-Acyl-sn-glycero-3-phosphoglycerol (n-C16:0) + H2O => Glycerophosphoglycerol + H+ + Hexadecanoate (n-C16:0)  (cytosol)
   Genes: ERR1203922.contigs.RAST.CDS.2507 or ERR1203922.contigs.RAST.CDS.1965

138. Lysophospholipase L1 (2-acylglycerophosphoglycerol, n-C16:1), EC 3.1.1.5
   1-Acyl-sn-glycero-3-phosphoglycerol (n-C16:1) + H2O => Glycerophosphoglycerol + H+ + Hexadecenoate (n-C16:1)  (cytosol)
   Genes: ERR1203922.contigs.RAST.CDS.2507 or ERR1203922.contigs.RAST.CDS.1965

139. Lysophospholipase L1 (2-acylglycerophosphoglycerol, n-C18:0), EC 3.1.1.5
   1-Acyl-sn-glycero-3-phosphoglycerol (n-C18:0) + H2O => Glycerophosphoglycerol + H+ + octadecanoate (n-C18:0)  (cytosol)
   Genes: ERR1203922.contigs.RAST.CDS.2507 or ERR1203922.contigs.RAST.CDS.1965

140. Lysophospholipase L1 (2-acylglycerophosphoglycerol, n-C18:1), EC 3.1.1.5
   1-Acyl-sn-glycero-3-phosphoglycerol (n-C18:1) + H2O => Glycerophosphoglycerol + H+ + octadecenoate (n-C18:1)  (cytosol)
   Genes: ERR1203922.contigs.RAST.CDS.2507 or ERR1203922.contigs.RAST.CDS.1965

141. Lysophospholipase L2 (2-acylglycerophosphotidate, n-C12:0), EC 3.1.1.5
   2-dodecanoyl-sn-glycerol 3-phosphate + H2O => laurate + Glycerol 3-phosphate + 2 H+  (cytosol)
   Genes: ERR1203922.contigs.RAST.CDS.2507 or ERR1203922.contigs.RAST.CDS.1965

142. Lysophospholipase L2 (2-acylglycerophosphotidate, n-C14:0), EC 3.1.1.5
   2-tetradecanoyl-sn-glycerol 3-phosphate + H2O => Glycerol 3-phosphate + 2 H+ + tetradecanoate (n-C14:0)  (cytosol)
   Genes: ERR1203922.contigs.RAST.CDS.2507 or ERR1203922.contigs.RAST.CDS.1965

143. Lysophospholipase L2 (2-acylglycerophosphotidate, n-C14:1), EC 3.1.1.5
   2-tetradec-7-enoyl-sn-glycerol 3-phosphate + H2O => Glycerol 3-phosphate + 2 H+ + tetradecenoate (n-C14:1)  (cytosol)
   Genes: ERR1203922.contigs.RAST.CDS.2507 or ERR1203922.contigs.RAST.CDS.1965

144. Lysophospholipase L2 (2-acylglycerophosphotidate, n-C16:0), EC 3.1.1.5
   2-hexadecanoyl-sn-glycerol 3-phosphate + H2O => Glycerol 3-phosphate + 2 H+ + Hexadecanoate (n-C16:0)  (cytosol)
   Genes: ERR1203922.contigs.RAST.CDS.2507 or ERR1203922.contigs.RAST.CDS.1965

145. Lysophospholipase L2 (2-acylglycerophosphotidate, n-C16:1), EC 3.1.1.5
   2-hexadec-9-enoyl-sn-glycerol 3-phosphate + H2O => Glycerol 3-phosphate + 2 H+ + Hexadecenoate (n-C16:1)  (cytosol)
   Genes: ERR1203922.contigs.RAST.CDS.2507 or ERR1203922.contigs.RAST.CDS.1965

146. Lysophospholipase L2 (2-acylglycerophosphotidate, n-C18:0), EC 3.1.1.5
   2-octadecanoyl-sn-glycerol 3-phosphate + H2O => Glycerol 3-phosphate + 2 H+ + octadecanoate (n-C18:0)  (cytosol)
   Genes: ERR1203922.contigs.RAST.CDS.2507 or ERR1203922.contigs.RAST.CDS.1965

147. Lysophospholipase L2 (2-acylglycerophosphotidate, n-C18:1), EC 3.1.1.5
   2-octadec-11-enoyl-sn-glycerol 3-phosphate + H2O => Glycerol 3-phosphate + 2 H+ + octadecenoate (n-C18:1)  (cytosol)
   Genes: ERR1203922.contigs.RAST.CDS.2507 or ERR1203922.contigs.RAST.CDS.1965

148. Lysophospholipase L2 (2-acylglycerophosphoethanolamine, n-C12:0), EC 3.1.1.5
   2-Acyl-sn-glycero-3-phosphoethanolamine (n-C12:0) + H2O => laurate + sn-Glycero-3-phosphoethanolamine + H+  (cytosol)
   Genes: ERR1203922.contigs.RAST.CDS.2507 or ERR1203922.contigs.RAST.CDS.1965

149. Lysophospholipase L2 (2-acylglycerophosphoethanolamine, n-C14:0), EC 3.1.1.5
   2-Acyl-sn-glycero-3-phosphoethanolamine (n-C14:0) + H2O => sn-Glycero-3-phosphoethanolamine + H+ + tetradecanoate (n-C14:0)  (cytosol)
   Genes: ERR1203922.contigs.RAST.CDS.2507 or ERR1203922.contigs.RAST.CDS.1965

150. Lysophospholipase L2 (2-acylglycerophosphoethanolamine, n-C14:1), EC 3.1.1.5
   2-Acyl-sn-glycero-3-phosphoethanolamine (n-C14:1) + H2O => sn-Glycero-3-phosphoethanolamine + H+ + tetradecenoate (n-C14:1)  (cytosol)
   Genes: ERR1203922.contigs.RAST.CDS.2507 or ERR1203922.contigs.RAST.CDS.1965

151. Lysophospholipase L2 (2-acylglycerophosphoethanolamine, n-C16:0), EC 3.1.1.5
   2-Acyl-sn-glycero-3-phosphoethanolamine (n-C16:0) + H2O => sn-Glycero-3-phosphoethanolamine + H+ + Hexadecanoate (n-C16:0)  (cytosol)
   Genes: ERR1203922.contigs.RAST.CDS.2507 or ERR1203922.contigs.RAST.CDS.1965

152. Lysophospholipase L2 (2-acylglycerophosphoethanolamine, n-C16:1), EC 3.1.1.5
   2-Acyl-sn-glycero-3-phosphoethanolamine (n-C16:1) + H2O => sn-Glycero-3-phosphoethanolamine + H+ + Hexadecenoate (n-C16:1)  (cytosol)
   Genes: ERR1203922.contigs.RAST.CDS.2507 or ERR1203922.contigs.RAST.CDS.1965

153. Lysophospholipase L2 (2-acylglycerophosphoethanolamine, n-C18:0), EC 3.1.1.5
   2-Acyl-sn-glycero-3-phosphoethanolamine (n-C18:0) + H2O => sn-Glycero-3-phosphoethanolamine + H+ + octadecanoate (n-C18:0)  (cytosol)
   Genes: ERR1203922.contigs.RAST.CDS.2507 or ERR1203922.contigs.RAST.CDS.1965

154. Lysophospholipase L2 (2-acylglycerophosphoethanolamine, n-C18:1), EC 3.1.1.5
   2-Acyl-sn-glycero-3-phosphoethanolamine (n-C18:1) + H2O => sn-Glycero-3-phosphoethanolamine + H+ + octadecenoate (n-C18:1)  (cytosol)
   Genes: ERR1203922.contigs.RAST.CDS.2507 or ERR1203922.contigs.RAST.CDS.1965

155. Lysophospholipase L2 (2-acylglycerophosphoglycerol, n-C12:0), EC 3.1.1.5
   2-Acyl-sn-glycero-3-phosphoglycerol (n-C12:0) + H2O => laurate + Glycerophosphoglycerol + H+  (cytosol)
   Genes: ERR1203922.contigs.RAST.CDS.2507 or ERR1203922.contigs.RAST.CDS.1965

156. Lysophospholipase L2 (2-acylglycerophosphoglycerol, n-C14:0), EC 3.1.1.5
   2-Acyl-sn-glycero-3-phosphoglycerol (n-C14:0) + H2O => Glycerophosphoglycerol + H+ + tetradecanoate (n-C14:0)  (cytosol)
   Genes: ERR1203922.contigs.RAST.CDS.2507 or ERR1203922.contigs.RAST.CDS.1965

157. Lysophospholipase L2 (2-acylglycerophosphoglycerol, n-C14:1), EC 3.1.1.5
   2-Acyl-sn-glycero-3-phosphoglycerol (n-C14:1) + H2O => Glycerophosphoglycerol + H+ + tetradecenoate (n-C14:1)  (cytosol)
   Genes: ERR1203922.contigs.RAST.CDS.2507 or ERR1203922.contigs.RAST.CDS.1965

158. Lysophospholipase L2 (2-acylglycerophosphoglycerol, n-C16:0), EC 3.1.1.5
   2-Acyl-sn-glycero-3-phosphoglycerol (n-C16:0) + H2O => Glycerophosphoglycerol + H+ + Hexadecanoate (n-C16:0)  (cytosol)
   Genes: ERR1203922.contigs.RAST.CDS.2507 or ERR1203922.contigs.RAST.CDS.1965

159. Lysophospholipase L2 (2-acylglycerophosphoglycerol, n-C16:1), EC 3.1.1.5
   2-Acyl-sn-glycero-3-phosphoglycerol (n-C16:1) + H2O => Glycerophosphoglycerol + H+ + Hexadecenoate (n-C16:1)  (cytosol)
   Genes: ERR1203922.contigs.RAST.CDS.2507 or ERR1203922.contigs.RAST.CDS.1965

160. Lysophospholipase L2 (2-acylglycerophosphoglycerol, n-C18:0), EC 3.1.1.5
   2-Acyl-sn-glycero-3-phosphoglycerol (n-C18:0) + H2O => Glycerophosphoglycerol + H+ + octadecanoate (n-C18:0)  (cytosol)
   Genes: ERR1203922.contigs.RAST.CDS.2507 or ERR1203922.contigs.RAST.CDS.1965

161. Lysophospholipase L2 (2-acylglycerophosphoglycerol, n-C18:1), EC 3.1.1.5
   2-Acyl-sn-glycero-3-phosphoglycerol (n-C18:1) + H2O => Glycerophosphoglycerol + H+ + octadecenoate (n-C18:1)  (cytosol)
   Genes: ERR1203922.contigs.RAST.CDS.2507 or ERR1203922.contigs.RAST.CDS.1965

Subsystem: Glycerophospholipid metabolism